Transport, Outer Membrane Porin in an organism or community that the file does not name
Subsystem of bin_19_unicycler (gzampieri/coco_paper), a genome-scale metabolic model of an organism or community that the file does not name. It holds 63 reactions and 3 genes.
The model file names no subsystems; reactions are grouped by the subsystem or pathway that their identifiers have in BiGG, VMH, KEGG or MetaCyc, so a group may be only a fragment of its pathway.

- 4-Hydroxy-benzyl alcohol [extracellular space] ⇌ 4-Hydroxy-benzyl alcohol [periplasm]. 4-hydroxy-benzyl alcohol transport via diffusion (extracellular to periplasm), encoded by bin_19_unicycler__21_10 or bin_19_unicycler__21_16.
- 4 Hydroxyphenylacetic acid C8H8O3 [extracellular space] ⇌ 4 Hydroxyphenylacetic acid C8H8O3 [periplasm]. 4 hydroxyphenylacetate transport via diffusion extracellular to periplasm, no gene assigned.
- Acetate [extracellular space] ⇌ Acetate [periplasm]. Acetate transport via diffusion (extracellular to periplasm), encoded by bin_19_unicycler__21_10 or bin_19_unicycler__21_16.
- N-Acetyl-D-glucosamine(anhydrous)N-Acetylmuramic acid [extracellular space] ⇌ N-Acetyl-D-glucosamine(anhydrous)N-Acetylmuramic acid [periplasm]. GlcNAc-anhMurNAc transport via diffusion (extracellular to periplasm), no gene assigned.
- L-Arginine [extracellular space] ⇌ L-Arginine [periplasm]. L-arginine transport via diffusion (extracellular to periplasm), no gene assigned.
- L-Asparagine [extracellular space] ⇌ L-Asparagine [periplasm]. L-asparagine transport via diffusion (extracellular to periplasm), no gene assigned.
- Arsenite [extracellular space] ⇌ Arsenite [periplasm]. Arsenite transport via diffusion (extracellular to periplasm), no gene assigned.
- Butyrate (n-C4:0) [extracellular space] ⇌ Butyrate (n-C4:0) [periplasm]. Butyrate transport via diffusion (extracellular to periplasm), encoded by bin_19_unicycler__21_10 or bin_19_unicycler__21_16.
- Calcium [extracellular space] ⇌ Calcium [periplasm]. Calcium (Ca+2) transport via diffusion (extracellular to periplasm) (EC 3.6.3.8), encoded by bin_19_unicycler__21_10 or bin_19_unicycler__21_16.
- Cadmium [extracellular space] ⇌ Cadmium [periplasm]. Cadmium (Cd+2) transport via diffusion (extracellular to periplasm), encoded by bin_19_unicycler__21_10 or bin_19_unicycler__21_16.
- Cys-Gly [extracellular space] ⇌ Cys-Gly [periplasm]. L-Cysteinylglycine transport via diffusion (extracellular to periplasm), no gene assigned.
- Chloride [extracellular space] ⇌ Chloride [periplasm]. Chloride (Cl-1) transport via diffusion (extracellular to periplasm), encoded by bin_19_unicycler__21_10 or bin_19_unicycler__21_16.
- CO2 [extracellular space] ⇌ CO2 [periplasm]. CO2 transport via diffusion (extracellular to periplasm), encoded by bin_19_unicycler__21_10 or bin_19_unicycler__21_16.
- Co2+ [extracellular space] ⇌ Co2+ [periplasm]. Cobalt (Co+2) transport via diffusion (extracellular to periplasm), encoded by bin_19_unicycler__21_10 or bin_19_unicycler__21_16.
- Cu2+ [extracellular space] ⇌ Cu2+ [periplasm]. Copper (Cu+2) transport via diffusion (extracellular to periplasm), encoded by bin_19_unicycler__21_10 or bin_19_unicycler__21_16.
- Deoxyguanosine [extracellular space] ⇌ Deoxyguanosine [periplasm]. Deoxyguanosine transport via diffusion (extracellular to periplasm), no gene assigned.
- Deoxyinosine [extracellular space] ⇌ Deoxyinosine [periplasm]. Deoxyinosine transport via diffusion (extracellular to periplasm), no gene assigned.
- Ethanol [extracellular space] ⇌ Ethanol [periplasm]. Ethanol transport via diffusion (extracellular to periplasm), encoded by bin_19_unicycler__21_10 or bin_19_unicycler__21_16.
- Formaldehyde [extracellular space] ⇌ Formaldehyde [periplasm]. Formaldehyde transport via diffusion (extracellular to periplasm), no gene assigned.
- Fe2+ [extracellular space] ⇌ Fe2+ [periplasm]. Iron (II) transport via diffusion (extracellular to periplasm), encoded by bin_19_unicycler__21_10 or bin_19_unicycler__21_16.
- Fe3+ [extracellular space] ⇌ Fe3+ [periplasm]. Iron (III) transport via diffusion (extracellular to periplasm), encoded by bin_19_unicycler__21_10 or bin_19_unicycler__21_16.
- Formate [extracellular space] ⇌ Formate [periplasm]. Formate transport via diffusion (extracellular to periplasm), encoded by bin_19_unicycler__21_10 or bin_19_unicycler__21_16.
- Sn-Glycero-3-phosphoethanolamine [extracellular space] ⇌ Sn-Glycero-3-phosphoethanolamine [periplasm]. Glycero-3-phosphoethanolamine transport via diffusion (extracellular to periplasm), no gene assigned.
- D-Galacturonate [extracellular space] ⇌ D-Galacturonate [periplasm]. D-galacturonate transport via diffusion (extracellular to periplasm), encoded by bin_19_unicycler__21_10 or bin_19_unicycler__21_16.
- D-Glucuronate [extracellular space] ⇌ D-Glucuronate [periplasm]. D-glucuronat transport via diffusion (extracellular to periplasm), encoded by bin_19_unicycler__21_10 or bin_19_unicycler__21_16.
- L-Glutamine [extracellular space] ⇌ L-Glutamine [periplasm]. L-glutamine transport via diffusion (extracellular to periplasm), no gene assigned.
- Glycerol 2-phosphate [extracellular space] ⇌ Glycerol 2-phosphate [periplasm]. Glycerol-2-phosphate transport via diffusion (extracellular to periplasm), no gene assigned.
- Glycerol [extracellular space] ⇌ Glycerol [periplasm]. Glycerol transport via diffusion (extracellular to periplasm), encoded by bin_19_unicycler__21_10 or bin_19_unicycler__21_16.
- Guanosine [extracellular space] ⇌ Guanosine [periplasm]. Guanosine transport via diffusion (extracellular to periplasm), no gene assigned.
- Hydrogen peroxide [extracellular space] ⇌ Hydrogen peroxide [periplasm]. Hydrogen peroxide transport via diffusion (external), no gene assigned.
- H2O [extracellular space] ⇌ H2O [periplasm]. H2O transport via diffusion (extracellular to periplasm), encoded by bin_19_unicycler__21_10 or bin_19_unicycler__21_16 or bin_19_unicycler__32_1 (can also be spontaneous).
- H2 [extracellular space] ⇌ H2 [periplasm]. Hydrogen transport via diffusion (extracellular to periplasm), encoded by bin_19_unicycler__21_10 or bin_19_unicycler__21_16.
- H+ [extracellular space] ⇌ H+ [periplasm]. Proton transport via diffusion (extracellular to periplasm), encoded by bin_19_unicycler__21_10 or bin_19_unicycler__21_16.
- Hypoxanthine [extracellular space] ⇌ Hypoxanthine [periplasm]. Hypoxanthine transport via diffusion (extracellular to periplasm), encoded by bin_19_unicycler__21_10 or bin_19_unicycler__21_16.
- L-Isoleucine [extracellular space] ⇌ L-Isoleucine [periplasm]. L-isoleucine transport via diffusion (extracellular to periplasm), encoded by bin_19_unicycler__21_10 or bin_19_unicycler__21_16.
- Indole [extracellular space] ⇌ Indole [periplasm]. Indole transport via diffusion (extracellular to periplasm), no gene assigned.
- Potassium [extracellular space] ⇌ Potassium [periplasm]. Potassium transport via diffusion (extracellular to periplasm), encoded by bin_19_unicycler__21_10 or bin_19_unicycler__21_16.
- L-alanine-L-glutamate [extracellular space] ⇌ L-alanine-L-glutamate [periplasm]. L-alanyl-L-glutamate transport via diffusion (extracellular to periplasm), no gene assigned.
- L-Leucine [extracellular space] ⇌ L-Leucine [periplasm]. L-leucine transport via diffusion (extracellular to periplasm), encoded by bin_19_unicycler__21_10 or bin_19_unicycler__21_16.
- L-Lysine [extracellular space] ⇌ L-Lysine [periplasm]. L-lysine transport via diffusion (extracellular to periplasm), encoded by bin_19_unicycler__21_10 or bin_19_unicycler__21_16.
- Methanol [extracellular space] ⇌ Methanol [periplasm]. Methanol transport via diffusion (extracellular to periplasm), encoded by bin_19_unicycler__21_10 or bin_19_unicycler__21_16.
- Magnesium [extracellular space] ⇌ Magnesium [periplasm]. Magnesium (Mg+2) transport via diffusion (extracellular to periplasm), encoded by bin_19_unicycler__21_10 or bin_19_unicycler__21_16.
- Mn2+ [extracellular space] ⇌ Mn2+ [periplasm]. Manganese (Mn+2) transport via diffusion (extracellular to periplasm), encoded by bin_19_unicycler__21_10 or bin_19_unicycler__21_16.
- Nitrous oxide [extracellular space] ⇌ Nitrous oxide [periplasm]. Nitrious oxide transport via diffusion (extracellular to periplasm), no gene assigned.
- Sodium [extracellular space] ⇌ Sodium [periplasm]. Sodium transport via diffusion (extracellular to periplasm), encoded by bin_19_unicycler__21_10 or bin_19_unicycler__21_16.
- Ammonium [extracellular space] ⇌ Ammonium [periplasm]. Ammonia transport via diffusion (extracellular to periplasm), encoded by bin_19_unicycler__21_10 or bin_19_unicycler__21_16 (can also be spontaneous).
- Nickel [extracellular space] ⇌ Nickel [periplasm]. Nickel transport via diffusion (extracellular to periplasm), encoded by bin_19_unicycler__21_10 or bin_19_unicycler__21_16.
- NMN [extracellular space] ⇌ NMN [periplasm]. NMN transport via diffusion (extracellular to periplasm), no gene assigned.
- Nitrite [extracellular space] ⇌ Nitrite [periplasm]. Nitrite transport via diffusion (extracellular to periplasm), encoded by bin_19_unicycler__21_10 or bin_19_unicycler__21_16.
- Nitrate [extracellular space] ⇌ Nitrate [periplasm]. Nitrate transport via diffusion (extracellular to periplasm), encoded by bin_19_unicycler__21_10 or bin_19_unicycler__21_16.
- Octanoate (n-C8:0) [extracellular space] ⇌ Octanoate (n-C8:0) [periplasm]. Octanoate transport via diffusion (extracellular to periplasm), no gene assigned.
- Ornithine [extracellular space] ⇌ Ornithine [periplasm]. Ornithine transport via diffusion (extracellular to periplasm), no gene assigned.
- Phenethylamine [extracellular space] ⇌ Phenethylamine [periplasm]. Phenethylamine transport via diffusion (extracellular to periplasm), no gene assigned.
- Phosphate [extracellular space] ⇌ Phosphate [periplasm]. Phosphate transport via diffusion (extracellular to periplasm), encoded by bin_19_unicycler__21_10 or bin_19_unicycler__21_16.
- Propionate (n-C3:0) [extracellular space] ⇌ Propionate (n-C3:0) [periplasm]. Propionate transport via diffusion, encoded by bin_19_unicycler__21_10 or bin_19_unicycler__21_16.
- L-Prolinylglycine [extracellular space] ⇌ L-Prolinylglycine [periplasm]. L-Prolinylglycine transport via diffusion (extracellular to periplasm), no gene assigned.
- L-Proline [extracellular space] ⇌ L-Proline [periplasm]. L-proline transport via diffusion (extracellular to periplasm), no gene assigned.
- Pyruvate [extracellular space] ⇌ Pyruvate [periplasm]. Pyruvate transport via diffusion (extracellular to periplasm), encoded by bin_19_unicycler__21_10 or bin_19_unicycler__21_16.
- Sulfite [extracellular space] ⇌ Sulfite [periplasm]. Sulfite transport via diffusion (extracellular to periplasm), encoded by bin_19_unicycler__21_10 or bin_19_unicycler__21_16.
- Sulfate [extracellular space] ⇌ Sulfate [periplasm]. Sulfate transport via diffusion (extracellular to periplasm), encoded by bin_19_unicycler__21_10 or bin_19_unicycler__21_16.
- Thiosulfate [extracellular space] ⇌ Thiosulfate [periplasm]. Thiosulfate transport via diffusion (extracellular to periplasm), encoded by bin_19_unicycler__21_10 or bin_19_unicycler__21_16.
- L-Valine [extracellular space] ⇌ L-Valine [periplasm]. L-valine transport via diffusion (extracellular to periplasm), encoded by bin_19_unicycler__21_10 or bin_19_unicycler__21_16.
- Zinc [extracellular space] ⇌ Zinc [periplasm]. Zinc (Zn+2) transport via diffusion (extracellular to periplasm), encoded by bin_19_unicycler__21_10 or bin_19_unicycler__21_16.